Cofactor and Prosthetic Group Biosynthesis in Elizabethkingia anophelis NUHP1
Subsystem of KBase model GCF_000495935.2, a genome-scale metabolic model of Elizabethkingia anophelis NUHP1. It holds 4 reactions and 6 genes.
The model file names no subsystems; reactions are grouped by the subsystem or pathway that their identifiers have in BiGG, VMH, KEGG or MetaCyc, so a group may be only a fragment of its pathway.

1. Biotin synthase, EC 2.8.1.6
   S-Adenosyl-L-methionine + S + Dethiobiotin → L-Methionine + H+ + BIOT + 5'-Deoxyadenosine  (cytosol)
   Genes: BD94_RS04880

2. thiazole phosphate synthesis
   ATP + L-Tyrosine + L-Cysteine + 1-deoxy-D-xylulose5-phosphate → H2O + CO2 + PPi + AMP + L-Alanine + 2 H+ + 4-Methyl-5--2-phosphoethyl-thiazole + 4-Hydroxy-benzylalcohol  (cytosol)
   Genes: BD94_RS10565 and BD94_RS14010 and BD94_RS07200 and BD94_RS00525 and BD94_RS14000

3. S-adenosylmethione:2-demethylmenaquinone methyltransferase
   S-Adenosyl-L-methionine + 2-Demethylmenaquinone 8 → S-Adenosyl-homocysteine + H+ + Menaquinone 8  (cytosol)

4. 4-amino-2-methyl-5-phosphomethylpyrimidine synthetase
   H2O + NAD + AIR → NADH + 2 Formate + 4 H+ + 4-Amino-5-phosphomethyl-2-methylpyrimidine  (cytosol)

Genes: BD94_RS04880, BD94_RS10565, BD94_RS14010, BD94_RS07200, BD94_RS00525, BD94_RS14000